One subsystem of ecModel_batch (SysBioChalmers/EnzymeConstrained_humanModels), a genome-scale metabolic model of Homo sapiens: 29 reactions and 11 genes.

reaction | equation | compartment | EC | gene rule | PMID
(arm) | linoleoyl-CoA + O2 -> pmet_HMR_3301 | peroxisome | - | ACOX3 or ACOX1 | -
(No1) | 12.8601 prot_O15254 [extracellular] + pmet_HMR_3301 [peroxisome] -> H2O2 [peroxisome] + trans,cis,cis-2,9,12-octadecatrienoyl-CoA [peroxisome] | several | - | ACOX3 | -
(No1) | H2O [peroxisome] + trans,cis,cis-2,9,12-octadecatrienoyl-CoA [peroxisome] + 1.5288e-07 prot_P40939 [extracellular] + 1.5288e-07 prot_Q08426 [extracellular] + 1.5288e-07 prot_O75521 [extracellular] + 1.5288e-07 prot_P42126 [extracellular] -> (3S)-3-hydroxylinoleoyl-CoA [peroxisome] | several | - | HADHA and EHHADH and ECI1 and ECI2 | -
(No1) | (3S)-3-hydroxylinoleoyl-CoA [peroxisome] + NAD+ [peroxisome] + 1.5288e-07 prot_Q08426 [extracellular] + 1.5288e-07 prot_P09110 [extracellular] + 1.5288e-07 prot_P51659 [extracellular] -> 3-oxolinoleoyl-CoA [peroxisome] + H+ [peroxisome] + NADH [peroxisome] | several | - | ACAA1 and EHHADH and HSD17B4 | -
(No1) | 3-oxolinoleoyl-CoA [peroxisome] + CoA [peroxisome] + 1.8769e-05 prot_P09110 [extracellular] + 1.8769e-05 prot_Q9ULV0 [extracellular] -> acetyl-CoA [peroxisome] + cis,cis-palmito-7,10-dienoyl-CoA [peroxisome] | several | - | ACAA1 and MYO5B | -
(arm) | cis,cis-palmito-7,10-dienoyl-CoA + O2 -> pmet_HMR_3306 | peroxisome | - | ACOX3 or ACOX1 | -
(No1) | 12.8601 prot_O15254 [extracellular] + pmet_HMR_3306 [peroxisome] -> H2O2 [peroxisome] + trans,cis,cis-2,7,10-hexadecatrienoyl-CoA [peroxisome] | several | - | ACOX3 | -
(No1) | H2O [peroxisome] + trans,cis,cis-2,7,10-hexadecatrienoyl-CoA [peroxisome] + 1.5288e-07 prot_P40939 [extracellular] + 1.5288e-07 prot_Q08426 [extracellular] + 1.5288e-07 prot_O75521 [extracellular] + 1.5288e-07 prot_P42126 [extracellular] -> (3S)-3-hydroxy-cis,cis-palmito-7,10-dienoyl-CoA [peroxisome] | several | - | HADHA and EHHADH and ECI1 and ECI2 | -
(No1) | (3S)-3-hydroxy-cis,cis-palmito-7,10-dienoyl-CoA [peroxisome] + NAD+ [peroxisome] + 1.5288e-07 prot_Q08426 [extracellular] + 1.5288e-07 prot_P09110 [extracellular] + 1.5288e-07 prot_P51659 [extracellular] -> 3-oxo-cis,cis-7,10-hexadecadienoyl-CoA [peroxisome] + H+ [peroxisome] + NADH [peroxisome] | several | - | ACAA1 and EHHADH and HSD17B4 | -
(No1) | 3-oxo-cis,cis-7,10-hexadecadienoyl-CoA [peroxisome] + CoA [peroxisome] + 1.8769e-05 prot_P09110 [extracellular] + 1.8769e-05 prot_Q9ULV0 [extracellular] -> acetyl-CoA [peroxisome] + cis,cis-myristo-5,8-dienoyl-CoA [peroxisome] | several | - | ACAA1 and MYO5B | -
(arm) | cis,cis-myristo-5,8-dienoyl-CoA + O2 -> pmet_HMR_3311 | peroxisome | - | ACOX3 or ACOX1 | -
(No1) | 12.8601 prot_O15254 [extracellular] + pmet_HMR_3311 [peroxisome] -> H2O2 [peroxisome] + trans-2-cis,cis-5,8-tetradecatrienoyl-CoA [peroxisome] | several | - | ACOX3 | -
(No1) | H2O [peroxisome] + trans-2-cis,cis-5,8-tetradecatrienoyl-CoA [peroxisome] + 1.5288e-07 prot_P40939 [extracellular] + 1.5288e-07 prot_Q08426 [extracellular] + 1.5288e-07 prot_O75521 [extracellular] + 1.5288e-07 prot_P42126 [extracellular] -> 3(S)-hydroxy-(5Z,8Z)-tetradecadienoyl-CoA [peroxisome] | several | - | HADHA and EHHADH and ECI1 and ECI2 | -
(No1) | 3(S)-hydroxy-(5Z,8Z)-tetradecadienoyl-CoA [peroxisome] + NAD+ [peroxisome] + 1.5288e-07 prot_Q08426 [extracellular] + 1.5288e-07 prot_P09110 [extracellular] + 1.5288e-07 prot_P51659 [extracellular] -> 3-oxo-cis,cis-5,8-tetradecadienoyl-CoA [peroxisome] + H+ [peroxisome] + NADH [peroxisome] | several | - | ACAA1 and EHHADH and HSD17B4 | -
(No1) | 3-oxo-cis,cis-5,8-tetradecadienoyl-CoA [peroxisome] + CoA [peroxisome] + 1.8769e-05 prot_P09110 [extracellular] + 1.8769e-05 prot_Q9ULV0 [extracellular] -> acetyl-CoA [peroxisome] + cis,cis-3,6-dodecadienoyl-CoA [peroxisome] | several | - | ACAA1 and MYO5B | -
(No1) | cis,cis-3,6-dodecadienoyl-CoA [peroxisome] + 1.5288e-07 prot_P40939 [extracellular] + 1.5288e-07 prot_Q08426 [extracellular] + 1.5288e-07 prot_O75521 [extracellular] + 1.5288e-07 prot_P42126 [extracellular] -> trans,cis-lauro-2,6-dienoyl-CoA [peroxisome] | several | - | HADHA and EHHADH and ECI1 and ECI2 | -
(No1) | H2O [peroxisome] + trans,cis-lauro-2,6-dienoyl-CoA [peroxisome] + 1.5288e-07 prot_P40939 [extracellular] + 1.5288e-07 prot_Q08426 [extracellular] + 1.5288e-07 prot_O75521 [extracellular] + 1.5288e-07 prot_P42126 [extracellular] -> (3S)-3-hydroxydodec-cis-6-enoyl-CoA [peroxisome] | several | - | HADHA and EHHADH and ECI1 and ECI2 | -
(No1) | (3S)-3-hydroxydodec-cis-6-enoyl-CoA [peroxisome] + NAD+ [peroxisome] + 1.5288e-07 prot_Q08426 [extracellular] + 1.5288e-07 prot_P09110 [extracellular] + 1.5288e-07 prot_P51659 [extracellular] -> 3-oxolaur-6-cis-enoyl-CoA [peroxisome] + H+ [peroxisome] + NADH [peroxisome] | several | - | ACAA1 and EHHADH and HSD17B4 | -
(No2) | 12.8601 prot_Q15067 [extracellular] + pmet_HMR_3311 [peroxisome] -> H2O2 [peroxisome] + trans-2-cis,cis-5,8-tetradecatrienoyl-CoA [peroxisome] | several | - | ACOX1 | -
(No2) | 12.8601 prot_Q15067 [extracellular] + pmet_HMR_3306 [peroxisome] -> H2O2 [peroxisome] + trans,cis,cis-2,7,10-hexadecatrienoyl-CoA [peroxisome] | several | - | ACOX1 | -
(No2) | 12.8601 prot_Q15067 [extracellular] + pmet_HMR_3301 [peroxisome] -> H2O2 [peroxisome] + trans,cis,cis-2,9,12-octadecatrienoyl-CoA [peroxisome] | several | - | ACOX1 | -
(arm) | 4-cis-decenoyl-CoA -> pmet_HMR_3321 | peroxisome | - | ACOX3 or ACOX1 | -
(No1) | 12.8601 prot_O15254 [extracellular] + pmet_HMR_3321 [peroxisome] -> 2-trans-4-cis-decadienoyl-CoA [peroxisome] + 2 H+ [peroxisome] | several | - | ACOX3 | -
(arm) | 2-trans-4-cis-decadienoyl-CoA + H+ + NADH -> pmet_HMR_3322 | peroxisome | - | DECR1 or DECR2 | -
(No1) | 6.4094e-05 prot_Q16698 [extracellular] + pmet_HMR_3322 [peroxisome] -> NAD+ [peroxisome] + trans-3-decenoyl-CoA [peroxisome] | several | - | DECR1 | -
(reversible) (No1) | trans-3-decenoyl-CoA [peroxisome] + 1.5288e-07 prot_P40939 [extracellular] + 1.5288e-07 prot_Q08426 [extracellular] + 1.5288e-07 prot_O75521 [extracellular] + 1.5288e-07 prot_P42126 [extracellular] -> (2E)-decenoyl-CoA [peroxisome] | several | - | HADHA and EHHADH and ECI1 and ECI2 | -
(No1) | (2E)-decenoyl-CoA [peroxisome] + 1.5288e-07 prot_P40939 [extracellular] + 1.5288e-07 prot_Q08426 [extracellular] + 1.5288e-07 prot_O75521 [extracellular] + 1.5288e-07 prot_P42126 [extracellular] -> trans-3-decenoyl-CoA [peroxisome] | several | - | HADHA and EHHADH and ECI1 and ECI2 | -
(No2) | 6.4094e-05 prot_Q9NUI1 [extracellular] + pmet_HMR_3322 [peroxisome] -> NAD+ [peroxisome] + trans-3-decenoyl-CoA [peroxisome] | several | - | DECR2 | -
(No2) | 12.8601 prot_Q15067 [extracellular] + pmet_HMR_3321 [peroxisome] -> 2-trans-4-cis-decadienoyl-CoA [peroxisome] + 2 H+ [peroxisome] | several | - | ACOX1 | -

Genes: ACOX3, ACOX1, HADHA, EHHADH, ECI1, ECI2, ACAA1, HSD17B4, MYO5B, DECR1, DECR2

Subsystem: Beta oxidation of di-unsaturated fatty acids (n-6) (peroxisomal)